One subsystem of iJV803_M_album_BG8_GEM_R_full_version_updated (bgreen0202/Biol499), a genome-scale metabolic model of an organism or community that the file does not name: 13 reactions and 18 genes.
The model file names no subsystems; reactions are grouped by the subsystem or pathway that their identifiers have in BiGG, VMH, KEGG or MetaCyc, so a group may be only a fragment of its pathway.

reaction | equation | compartment | EC | gene rule | PMID
chorismate:L-glutamine aminotransferase | L-Glutamine-c + Chorismate-c ⇌ L-Glutamate-c + ADC-c | cytosol | 2.6.1.85 | Malb_814 or Malb_814 or Malb_2336 | -
4-amino-4-deoxychorismate pyruvate-lyase | ADC-c → ABEE-c + H-e + Pyruvate-c | cytosol | 4.1.3.38 | Malb_2695 | -
2-Amino-4-hydroxy-6-hydroxymethyl-7,8-dihydropteridine- | ABEE-c + 2-Amino-4-hydroxy-6-hydroxymethyl-7-8-dihydropteridinediphosphate-c → PPi-e + H-e + Dihydropteroate-c | cytosol | 2.5.1.15 | Malb_2032 | -
2-Amino-4-hydroxy-6-hydroxymethyl-7,8-dihydropteridine:4- | ABEE-c + 6-hydroxymethyl-dihydropterin-c ⇌ Dihydropteroate-c + H2O-e | cytosol | 2.5.1.15 | Malb_2032 | -
7,8-dihydropteroate:L-glutamate ligase (ADP-forming) | Dihydropteroate-c + ATP-c + L-Glutamate-c → H-e + ADP-c + Phosphate-e + Dihydrofolate-c | cytosol | 6.3.2.12, 6.3.2.17 | (Malb_3348 or Malb_3698) and (Malb_3348 or Malb_3698) | -
Formamidopyrimidine nucleoside triphosphate 7,8-8,9-dihydrolase | H2O-e + Formamidopyrimidine-nucleoside-triphosphate-c ⇌ H-e + Formate-e + 2-5-Diaminopyrimidine-nucleoside-triphosphate-c | cytosol | 3.5.4.16 | Malb_1582 or Malb_2248 | -
GTP 7,8-8,9-dihydrolase | 2-5-Diaminopyrimidine-nucleoside-triphosphate-c ⇌ 2-5-Diamino-6-5-triphosphoryl-3-4-trihydroxy-2-oxopentyl-amino-4-oxopyrimidine-c | cytosol | 3.5.4.16 | Malb_1582 or Malb_2248 | -
2-Amino-4-hydroxy-6-(erythro-1,2,3-trihydroxypropyl) | 2-5-Diamino-6-5-triphosphoryl-3-4-trihydroxy-2-oxopentyl-amino-4-oxopyrimidine-c → H2O-e + 7-8-Dihydroneopterin-3-triphosphate-c | cytosol | 3.5.4.16 | Malb_1582 or Malb_2248 | -
2-Amino-4-hydroxy-6-(erythro-1,2,3-trihydroxypropyl) | 3 H2O-e + 7-8-Dihydroneopterin-3-triphosphate-c → 3 H-e + 3 Phosphate-e + Dihydroneopterin-c | cytosol | 3.1.3.1 | Malb_2713 or Malb_856 or Malb_3604 or Malb_2477 or Malb_2331 or Malb_2657 or Malb_4044 | -
2-Amino-4-hydroxy-6-(D-erythro-1,2,3-trihydroxypropyl)-7,8- | Dihydroneopterin-c ⇌ Glycolaldehyde-c + 6-hydroxymethyl-dihydropterin-c | cytosol | 4.1.2.25 | Malb_868 | -
ATP:2-amino-4-hydroxy-6-hydroxymethyl-7,8-dihydropteridine | ATP-c + 6-hydroxymethyl-dihydropterin-c → 2-Amino-4-hydroxy-6-hydroxymethyl-7-8-dihydropteridinediphosphate-c + H-e + AMP-c | cytosol | 2.7.6.3 | Malb_3413 or Malb_19 | -
GTP 7,8-8,9-dihydrolase | H2O-e + GTP-c → Formamidopyrimidine-nucleoside-triphosphate-c | cytosol | 3.5.4.16 | Malb_1582 or Malb_2248 | -
Tetrahydrofolate:L-glutamate gamma-ligase (ADP-forming) | ATP-c + L-Glutamate-c + Tetrahydrofolate-c → H-e + ADP-c + Phosphate-e + THF-L-glutamate-c | cytosol | 6.3.2.17 | (Malb_3348 or Malb_3698) and (Malb_3348 or Malb_3698) | -

Genes: Malb_2032, Malb_868, Malb_1582, Malb_2248, Malb_3413, Malb_19, Malb_2713, Malb_856, Malb_3604, Malb_2477, Malb_2331, Malb_2657, Malb_4044, Malb_2695, Malb_814, Malb_2336, Malb_3348, Malb_3698

Subsystem: Folate biosynthesis